Oxidative Phosphorylation in Ruminococcus sp. 5_1_39BFAA
Subsystem of MegaModel for ASV00044;seqs=695095;samples=947 from 1 members (ModelSEED/MicrobiomeNotebooks), a genome-scale metabolic model of Ruminococcus sp. 5_1_39BFAA. It holds 10 reactions and 7 genes.
The model file names no subsystems; reactions are grouped by the subsystem or pathway that their identifiers have in BiGG, VMH, KEGG or MetaCyc, so a group may be only a fragment of its pathway.

reaction | equation | compartment | EC | gene rule | PMID
calcium transport via ABC system | calcium(2+) [extracellular space] + ATP [cytosol] + Water [cytosol] => calcium(2+) [cytosol] + ADP [cytosol] + proton [cytosol] + hydrogenphosphate [cytosol] | several | 3.6.3, 3.6.3.8 | - | -
D-lactate dehydrogenase | D-lactate + Ubiquinone-8 => Pyruvate + Ubiquinol-8 | cytosol | 1.1.2.4 | 457412.4.peg.1039 | -
L-Lactate dehydrogenase (ubiquinone) | L-lactate + Ubiquinone-8 => Pyruvate + Ubiquinol-8 | cytosol | 1.1.2.3 | 457412.4.peg.231 | -
L-Lactate dehydrogenase (menaquinone) | L-lactate + Menaquinone 8 => Menaquinol 8 + Pyruvate | cytosol | 1.1.2.3 | 457412.4.peg.231 | -
NADH dehydrogenase (menaquinone-8 & 0 protons) | proton + Menaquinone 8 + Nicotinamide adenine dinucleotide - reduced => Menaquinol 8 + Nicotinamide adenine dinucleotide | cytosol | 1.6.5.3 | 457412.4.peg.1623 or 457412.4.peg.3374 | -
NADH dehydrogenase (ubiquinone-8 ) | proton + Nicotinamide adenine dinucleotide - reduced + Ubiquinone-8 => Nicotinamide adenine dinucleotide + Ubiquinol-8 | cytosol | 1.6.5.3 | 457412.4.peg.1623 or 457412.4.peg.3374 | -
NADH dehydrogenase (demethylmenaquinone-8 & 0 protons) | 2-Demethylmenaquinone 8 + proton + Nicotinamide adenine dinucleotide - reduced => 2-Demethylmenaquinol 8 + Nicotinamide adenine dinucleotide | cytosol | 1.6.5.3 | 457412.4.peg.1623 or 457412.4.peg.3374 | -
succinate dehyrdogenase | Flavin adenine dinucleotide reduced + Ubiquinone-8 <=> Flavin adenine dinucleotide oxidized + Ubiquinol-8 | cytosol | 1.3.99.1 | 457412.4.peg.445 and 457412.4.peg.446 | -
fumarate reductase | Ubiquinol-8 + Fumarate => Ubiquinone-8 + Succinate | cytosol | 1.3.99.1 | - | -
succinate dehydrogenase (irreversible) | Ubiquinone-8 + Succinate => Fumarate + Ubiquinol-8 | cytosol | 1.3.5.2 | 457412.4.447_30.peg | -